A KEGG organism pathway
Organism: Streptomyces pactum (Prokaryotes > Bacteria > Actinomycetota > Streptomyces) (part 4 of 9)
Genes are placed on KEGG's reference pathway by orthology. The organism may not use every step.

[Reaction sequence 54 (genes listed for only part of it)]
7. From the product of step 4: Glutarate <=> Glutaryl-CoA. Reaction R13035. No gene is listed for this step.
8. Glutaryl-CoA <=> Crotonoyl-CoA. Glutaryl-CoA + Electron-transferring flavoprotein <=> Crotonoyl-CoA + Reduced electron-transferring flavoprotein + CO2 (R02488, EC 1.3.8.6). Catalysed by glutaryl-CoA dehydrogenase: B1H29_28800.
9. Crotonoyl-CoA <=> (S)-3-Hydroxybutanoyl-CoA. Reaction R03026 (B1H29_11330, B1H29_05590), as in step 26 of reaction sequence 1.
10. (S)-3-Hydroxybutanoyl-CoA <=> Acetoacetyl-CoA. Reaction R01975 (B1H29_05590), as in step 27 of reaction sequence 1.
11. Acetoacetyl-CoA <=> Acetyl-CoA. Reaction R00238 (B1H29_05595, B1H29_11565, B1H29_15860, B1H29_22105, B1H29_08600, B1H29_30990), as in step 28 of reaction sequence 1.

[Reaction sequence 55 (genes listed for only part of it)]
1. Uroporphyrinogen III <=> Precorrin 2. Reaction R03194 (B1H29_29810, B1H29_16230), as in step 6 of reaction sequence 14.
2. Precorrin 2 <=> Precorrin 3A. S-Adenosyl-L-methionine + Precorrin 2 <=> S-Adenosyl-L-homocysteine + Precorrin 3A + H+ (R03948, EC 2.1.1.130). Catalysed by precorrin-2/cobalt-factor-2 C20-methyltransferase: B1H29_28220.
3. Precorrin 3A <=> Precorrin 3B. Reaction R05217. No gene is listed for this step.
4. Precorrin 3B <=> Precorrin 4. S-Adenosyl-L-methionine + Precorrin 3B <=> S-Adenosyl-L-homocysteine + Precorrin 4 (R05180, EC 2.1.1.131). Catalysed by cobalt-precorrin 5A hydrolase / cobalt-factor III methyltransferase / precorrin-3B C17-methyltransferase: B1H29_28200.
5. Precorrin 4 <=> Precorrin 5. S-Adenosyl-L-methionine + Precorrin 4 <=> S-Adenosyl-L-homocysteine + Precorrin 5 (R05181, EC 2.1.1.133). Catalysed by precorrin-4/cobalt-precorrin-4 C11-methyltransferase: B1H29_28210.
6. Precorrin 5 <=> Precorrin 6X. Precorrin 6X + Acetate + S-Adenosyl-L-homocysteine <=> Precorrin 5 + S-Adenosyl-L-methionine + H2O (R05219, EC 2.1.1.152). Catalysed by precorrin-6A synthase: B1H29_05180.
7. Precorrin 6X <=> Precorrin 6Y. Precorrin 6Y + NADP+ <=> Precorrin 6X + NADPH + H+ (R05150, EC 1.3.1.54). Catalysed by precorrin-6A/cobalt-precorrin-6A reductase: B1H29_05190.
8. Precorrin 6Y <=> Precorrin 8X. 2 S-Adenosyl-L-methionine + Precorrin 6Y <=> 2 S-Adenosyl-L-homocysteine + Precorrin 8X + CO2 (R05149, EC 2.1.1.132). Catalysed by precorrin-6B C5,15-methyltransferase / cobalt-precorrin-6B C5,C15-methyltransferase: B1H29_28205, B1H29_29800.
9. Precorrin 8X <=> Hydrogenobyrinate. Reaction R05177. No gene is listed for this step.
10. Hydrogenobyrinate <=> Hydrogenobyrinate a,c diamide. Hydrogenobyrinate + 2 L-Glutamine + 2 ATP + 2 H2O <=> Hydrogenobyrinate a,c diamide + 2 Orthophosphate + 2 L-Glutamate + 2 ADP (R05224, EC 6.3.5.9). Catalysed by cobyrinic acid a,c-diamide synthase: B1H29_28225.
11. Hydrogenobyrinate a,c diamide <=> Cob(II)yrinate a,c diamide. Hydrogenobyrinate a,c diamide + Cobalt ion + ATP + H2O <=> Cob(II)yrinate a,c diamide + Orthophosphate + ADP + H+ (R05227, EC 6.6.1.2). Catalysed by cobaltochelatase CobN: B1H29_28240.

[Reaction sequence 56 (genes listed for only part of it)]
1. L-Leucine <=> 4-Methyl-2-oxopentanoate. L-Leucine + 2-Oxoglutarate <=> 4-Methyl-2-oxopentanoate + L-Glutamate (R01090, EC 2.6.1.42). Catalysed by branched-chain amino acid aminotransferase: B1H29_11015, B1H29_29870.
2. 4-Methyl-2-oxopentanoate + Enzyme N6-(lipoyl)lysine => [Dihydrolipoyllysine-residue (2-methylpropanoyl)transferase] S-(3-methylbutanoyl)dihydrolipoyllysine. 4-Methyl-2-oxopentanoate + Thiamin diphosphate <=> 3-Methyl-1-hydroxybutyl-ThPP + CO2 (R07601, EC 1.2.4.4). Catalysed by 2-oxoisovalerate dehydrogenase E1 component subunit alpha: B1H29_18255, B1H29_18330; 2-oxoisovalerate dehydrogenase E1 component subunit beta: B1H29_18250, B1H29_18325. Then: 3-Methyl-1-hydroxybutyl-ThPP + Enzyme N6-(lipoyl)lysine <=> [Dihydrolipoyllysine-residue (2-methylpropanoyl)transferase] S-(3-methylbutanoyl)dihydrolipoyllysine + Thiamin diphosphate (R07602, EC 1.2.4.4). Catalysed by 2-oxoisovalerate dehydrogenase E1 component subunit alpha: B1H29_18255, B1H29_18330; 2-oxoisovalerate dehydrogenase E1 component subunit beta: B1H29_18250, B1H29_18325.
3. [Dihydrolipoyllysine-residue (2-methylpropanoyl)transferase] S-(3-methylbutanoyl)dihydrolipoyllysine <=> 3-Methylbutanoyl-CoA + Enzyme N6-(dihydrolipoyl)lysine. 3-Methylbutanoyl-CoA + Enzyme N6-(dihydrolipoyl)lysine <=> CoA + [Dihydrolipoyllysine-residue (2-methylpropanoyl)transferase] S-(3-methylbutanoyl)dihydrolipoyllysine (R04097, EC 2.3.1.168). Catalysed by 2-oxoisovalerate dehydrogenase E2 component (dihydrolipoyl transacylase): B1H29_18245, B1H29_18320.
4. Enzyme N6-(dihydrolipoyl)lysine <=> Enzyme N6-(lipoyl)lysine. Reaction R07618 (B1H29_26450), as in step 6 of reaction sequence 2.
5. From the product of step 3: 3-Methylbutanoyl-CoA <=> 3-Methylcrotonyl-CoA. 3-Methylbutanoyl-CoA + FAD <=> 3-Methylcrotonyl-CoA + FADH2 (R04095, EC 1.3.8.7). Catalysed by acyl-CoA dehydrogenase: B1H29_01140, B1H29_08950, B1H29_29105.
6. 3-Methylcrotonyl-CoA <=> 3-Methylglutaconyl-CoA. ATP + 3-Methylcrotonyl-CoA + HCO3- <=> ADP + Orthophosphate + 3-Methylglutaconyl-CoA (R04138, EC 6.4.1.4). Catalysed by 3-methylcrotonyl-CoA carboxylase alpha subunit: B1H29_23560; 3-methylcrotonyl-CoA carboxylase beta subunit: B1H29_23565.
7. 3-Methylglutaconyl-CoA <=> (S)-3-Hydroxy-3-methylglutaryl-CoA. Reaction R02085. No gene is listed for this step.
8. (S)-3-Hydroxy-3-methylglutaryl-CoA <=> Acetoacetate. (S)-3-Hydroxy-3-methylglutaryl-CoA <=> Acetyl-CoA + Acetoacetate (R01360, EC 4.1.3.4). Catalysed by hydroxymethylglutaryl-CoA lyase: B1H29_23555.

[Reaction sequence 57 (genes listed for only part of it)]
1. L-Aspartate <=> 4-Phospho-L-aspartate. Reaction R00480 (B1H29_17240), as in step 1 of reaction sequence 8.
2. 4-Phospho-L-aspartate <=> L-Aspartate 4-semialdehyde. Reaction R02291 (B1H29_17235, B1H29_24180), as in step 2 of reaction sequence 8.
3. L-Aspartate 4-semialdehyde <=> L-Homoserine. Reaction R01773 (B1H29_11960), as in step 3 of reaction sequence 17. Alternatively: Reaction R01775 (B1H29_11960), as in step 3 of reaction sequence 17.
4. L-Homoserine <=> O-Succinyl-L-homoserine. Reaction R01777. No gene is listed for this step.
5. O-Succinyl-L-homoserine <=> L-Cystathionine. O-Succinyl-L-homoserine + L-Cysteine <=> L-Cystathionine + Succinate (R03260, EC 2.5.1.48). Catalysed by cystathionine gamma-synthase: B1H29_13745.
6. From the product of step 3: L-Homoserine <=> O-Phospho-L-homoserine. Reaction R01771 (B1H29_11950), as in step 4 of reaction sequence 17.
7. O-Phospho-L-homoserine <=> L-Cystathionine. Reaction R13363. No gene is listed for this step.
8. L-Cystathionine <=> L-Homocysteine. Reaction R01286. No gene is listed for this step.
9. L-Homocysteine <=> L-Methionine. 5-Methyltetrahydrofolate + L-Homocysteine <=> Tetrahydrofolate + L-Methionine (R00946, EC 2.1.1.13). Catalysed by 5-methyltetrahydrofolate--homocysteine methyltransferase: B1H29_29285.

[Reaction sequence 58 (genes listed for only part of it)]
1. Phenylacetic acid <=> Phenylacetyl-CoA. ATP + Phenylacetic acid + CoA <=> AMP + Diphosphate + Phenylacetyl-CoA (R02539, EC 6.2.1.30). Catalysed by phenylacetate-CoA ligase: B1H29_34635.
2. Phenylacetyl-CoA <=> 2-(1,2-Epoxy-1,2-dihydrophenyl)acetyl-CoA. Phenylacetyl-CoA + Oxygen + NADPH + H+ <=> 2-(1,2-Epoxy-1,2-dihydrophenyl)acetyl-CoA + H2O + NADP+ (R09838, EC 1.14.13.149). Catalysed by ring-1,2-phenylacetyl-CoA epoxidase subunit PaaA: B1H29_34645; ring-1,2-phenylacetyl-CoA epoxidase subunit PaaB: B1H29_34650; ring-1,2-phenylacetyl-CoA epoxidase subunit PaaC: B1H29_34655; ring-1,2-phenylacetyl-CoA epoxidase subunit PaaD: B1H29_34660; ring-1,2-phenylacetyl-CoA epoxidase subunit PaaE: B1H29_34665.
3. 2-(1,2-Epoxy-1,2-dihydrophenyl)acetyl-CoA <=> 2-Oxepin-2(3H)-ylideneacetyl-CoA (R09837, EC 5.3.3.18). Catalysed by 2-(1,2-epoxy-1,2-dihydrophenyl)acetyl-CoA isomerase: B1H29_12860.
4. 2-Oxepin-2(3H)-ylideneacetyl-CoA <=> 3-Oxo-5,6-dehydrosuberyl-CoA semialdehyde. Reaction R09836. No gene is listed for this step.
5. 3-Oxo-5,6-dehydrosuberyl-CoA semialdehyde <=> 3-Oxo-5,6-dehydrosuberyl-CoA. Reaction R09820. No gene is listed for this step.
6. 3-Oxo-5,6-dehydrosuberyl-CoA <=> 5-Carboxy-2-pentenoyl-CoA. 3-Oxo-5,6-dehydrosuberyl-CoA + CoA <=> 5-Carboxy-2-pentenoyl-CoA + Acetyl-CoA (R09839, EC 2.3.1.223). Catalysed by 2-(1,2-epoxy-1,2-dihydrophenyl)acetyl-CoA isomerase: B1H29_12860.
7. 5-Carboxy-2-pentenoyl-CoA <=> (3S)-3-Hydroxyadipyl-CoA. 5-Carboxy-2-pentenoyl-CoA + H2O <=> (3S)-3-Hydroxyadipyl-CoA (R06942, EC 4.2.1.17). Catalysed by enoyl-CoA hydratase: B1H29_11330; 3-hydroxyacyl-CoA dehydrogenase / enoyl-CoA hydratase / 3-hydroxybutyryl-CoA epimerase: B1H29_05590.
8. (3S)-3-Hydroxyadipyl-CoA <=> 3-Oxoadipyl-CoA. (3S)-3-Hydroxyadipyl-CoA + NAD+ <=> 3-Oxoadipyl-CoA + NADH + H+ (R06941, EC 1.1.1.157, 1.1.1.35). Catalysed by 3-hydroxybutyryl-CoA dehydrogenase: B1H29_06745, B1H29_09285, B1H29_11635, B1H29_11730, B1H29_18345, B1H29_29605; 3-hydroxyacyl-CoA dehydrogenase / enoyl-CoA hydratase / 3-hydroxybutyryl-CoA epimerase: B1H29_05590.
9. 3-Oxoadipyl-CoA <=> Succinyl-CoA. Succinyl-CoA + Acetyl-CoA <=> CoA + 3-Oxoadipyl-CoA (R00829, EC 2.3.1.16). Catalysed by acetyl-CoA acyltransferase: B1H29_08600, B1H29_30990.

[Reaction sequence 59 (genes listed for only part of it)]
1. Phosphoenolpyruvate + D-Erythrose 4-phosphate <=> 2-Dehydro-3-deoxy-D-arabino-heptonate 7-phosphate. Phosphoenolpyruvate + D-Erythrose 4-phosphate + H2O <=> 2-Dehydro-3-deoxy-D-arabino-heptonate 7-phosphate + Orthophosphate (R01826, EC 2.5.1.54). Catalysed by 3-deoxy-7-phosphoheptulonate synthase: B1H29_26780.
2. 2-Dehydro-3-deoxy-D-arabino-heptonate 7-phosphate <=> 3-Dehydroquinate. 2-Dehydro-3-deoxy-D-arabino-heptonate 7-phosphate <=> 3-Dehydroquinate + Orthophosphate (R03083, EC 4.2.3.4). Catalysed by 3-dehydroquinate synthase: B1H29_30150.
3. 3-Dehydroquinate <=> 3-Dehydroshikimate. 3-Dehydroquinate <=> 3-Dehydroshikimate + H2O (R03084, EC 4.2.1.10). Catalysed by 3-dehydroquinate dehydratase II: B1H29_27595.
4. 3-Dehydroshikimate <=> Shikimate. Reaction R02413. No gene is listed for this step.
5. Shikimate <=> Shikimate 3-phosphate. ATP + Shikimate <=> ADP + Shikimate 3-phosphate (R02412, EC 2.7.1.71). Catalysed by shikimate kinase: B1H29_30145.
6. Shikimate 3-phosphate <=> 5-O-(1-Carboxyvinyl)-3-phosphoshikimate. Phosphoenolpyruvate + Shikimate 3-phosphate <=> Orthophosphate + 5-O-(1-Carboxyvinyl)-3-phosphoshikimate (R03460, EC 2.5.1.19). Catalysed by 3-phosphoshikimate 1-carboxyvinyltransferase: B1H29_12490.
7. 5-O-(1-Carboxyvinyl)-3-phosphoshikimate <=> Chorismate. 5-O-(1-Carboxyvinyl)-3-phosphoshikimate <=> Chorismate + Orthophosphate (R01714, EC 4.2.3.5). Catalysed by chorismate synthase: B1H29_30140.

[Reaction sequence 60]
1. Chorismate <=> Anthranilate. Chorismate + Ammonia <=> Anthranilate + Pyruvate + H2O (R00985, EC 4.1.3.27). Catalysed by anthranilate synthase component I: B1H29_27155. Alternatively: Chorismate + L-Glutamine <=> Anthranilate + Pyruvate + L-Glutamate (R00986, EC 4.1.3.27). Catalysed by anthranilate synthase component I: B1H29_27155.
2. Anthranilate <=> N-(5-Phospho-D-ribosyl)anthranilate. N-(5-Phospho-D-ribosyl)anthranilate + Diphosphate <=> Anthranilate + 5-Phospho-alpha-D-ribose 1-diphosphate (R01073, EC 2.4.2.18). Catalysed by anthranilate phosphoribosyltransferase: B1H29_26615.
3. N-(5-Phospho-D-ribosyl)anthranilate <=> 1-(2-Carboxyphenylamino)-1-deoxy-D-ribulose 5-phosphate (R03509, EC 5.3.1.24). Catalysed by phosphoribosyl isomerase A: B1H29_27120.
4. 1-(2-Carboxyphenylamino)-1-deoxy-D-ribulose 5-phosphate <=> Indoleglycerol phosphate. 1-(2-Carboxyphenylamino)-1-deoxy-D-ribulose 5-phosphate <=> Indoleglycerol phosphate + CO2 + H2O (R03508, EC 4.1.1.48). Catalysed by indole-3-glycerol phosphate synthase: B1H29_27175.
5. Indoleglycerol phosphate <=> L-Tryptophan. L-Serine + Indoleglycerol phosphate <=> L-Tryptophan + D-Glyceraldehyde 3-phosphate + H2O (R02722, EC 4.2.1.20). Catalysed by tryptophan synthase alpha chain: B1H29_27190; tryptophan synthase beta chain: B1H29_27185.

[Reaction sequence 61 (genes listed for only part of it)]
1. GTP <=> 2,5-Diamino-6-(5-phospho-D-ribosylamino)pyrimidin-4(3H)-one. GTP + 4 H2O <=> Formate + 2,5-Diamino-6-(5-phospho-D-ribosylamino)pyrimidin-4(3H)-one + 2 Orthophosphate (R00425, EC 3.5.4.25). Catalysed by GTP cyclohydrolase II: B1H29_06010; 3,4-dihydroxy 2-butanone 4-phosphate synthase / GTP cyclohydrolase II: B1H29_30385.
2. 2,5-Diamino-6-(5-phospho-D-ribosylamino)pyrimidin-4(3H)-one <=> 5-Amino-6-(5'-phosphoribosylamino)uracil. Reaction R03459. No gene is listed for this step.
3. 5-Amino-6-(5'-phosphoribosylamino)uracil <=> 5-Amino-6-(5'-phospho-D-ribitylamino)uracil. Reaction R03458. No gene is listed for this step.
4. 5-Amino-6-(5'-phospho-D-ribitylamino)uracil <=> 5-Amino-6-(1-D-ribitylamino)uracil. Reaction R07280. No gene is listed for this step.
5. New starting compound: D-Ribulose 5-phosphate <=> L-3,4-Dihydroxybutan-2-one 4-phosphate. D-Ribulose 5-phosphate <=> L-3,4-Dihydroxybutan-2-one 4-phosphate + Formate (R07281, EC 4.1.99.12). Catalysed by 3,4-dihydroxy 2-butanone 4-phosphate synthase / GTP cyclohydrolase II: B1H29_30385.
6. 5-Amino-6-(1-D-ribitylamino)uracil + L-3,4-Dihydroxybutan-2-one 4-phosphate <=> 6,7-Dimethyl-8-(D-ribityl)lumazine. 5-Amino-6-(1-D-ribitylamino)uracil + L-3,4-Dihydroxybutan-2-one 4-phosphate <=> 6,7-Dimethyl-8-(D-ribityl)lumazine + 2 H2O + Orthophosphate (R04457, EC 2.5.1.78). Catalysed by 6,7-dimethyl-8-ribityllumazine synthase: B1H29_30390.
7. 6,7-Dimethyl-8-(D-ribityl)lumazine <=> Riboflavin. 2 6,7-Dimethyl-8-(D-ribityl)lumazine <=> Riboflavin + 5-Amino-6-(1-D-ribitylamino)uracil (R00066, EC 2.5.1.9). Catalysed by riboflavin synthase: B1H29_30375.
8. Riboflavin <=> FMN. ATP + Riboflavin <=> ADP + FMN (R00549, EC 2.7.1.26). Catalysed by riboflavin kinase / FMN adenylyltransferase: B1H29_10150.
9. FMN <=> FAD. ATP + FMN <=> Diphosphate + FAD (R00161, EC 2.7.7.2). Catalysed by riboflavin kinase / FMN adenylyltransferase: B1H29_10150.

[Reaction sequence 62]
1. L-Glutamine <=> Carbamoyl phosphate. Reaction R00575 (carB, B1H29_30200), as in step 2 of reaction sequence 23.
2. Carbamoyl phosphate <=> N-Carbamoyl-L-aspartate. Carbamoyl phosphate + L-Aspartate <=> Orthophosphate + N-Carbamoyl-L-aspartate (R01397, EC 2.1.3.2). Catalysed by aspartate carbamoyltransferase catalytic subunit: B1H29_30185.
3. N-Carbamoyl-L-aspartate <=> (S)-Dihydroorotate. (S)-Dihydroorotate + H2O <=> N-Carbamoyl-L-aspartate (R01993, EC 3.5.2.3). Catalysed by dihydroorotase: B1H29_30190.
4. (S)-Dihydroorotate <=> Orotate. (S)-Dihydroorotate + Quinone <=> Orotate + Hydroquinone (R01868, EC 1.3.5.2). Catalysed by dihydroorotate dehydrogenase: B1H29_30210.
5. Orotate + 5-Phospho-alpha-D-ribose 1-diphosphate <=> Orotidine 5'-phosphate. Orotidine 5'-phosphate + Diphosphate <=> Orotate + 5-Phospho-alpha-D-ribose 1-diphosphate (R01870, EC 2.4.2.10). Catalysed by orotate phosphoribosyltransferase: B1H29_17445.
6. Orotidine 5'-phosphate <=> UMP. Orotidine 5'-phosphate <=> UMP + CO2 (R00965, EC 4.1.1.23). Catalysed by orotidine-5'-phosphate decarboxylase: B1H29_30215.

[Reaction sequence 63]
1. 5-Amino-6-(1-D-ribitylamino)uracil <=> 5-Amino-5-(4-hydroxybenzyl)-6-(D-ribitylimino)-5,6-dihydrouracil. 5-Amino-6-(1-D-ribitylamino)uracil + L-Tyrosine + S-Adenosyl-L-methionine <=> 5-Amino-5-(4-hydroxybenzyl)-6-(D-ribitylimino)-5,6-dihydrouracil + Iminoglycine + L-Methionine + 5'-Deoxyadenosine (R12161, EC 2.5.1.147). Catalysed by FO synthase: fbiC (B1H29_21215).
2. 5-Amino-5-(4-hydroxybenzyl)-6-(D-ribitylimino)-5,6-dihydrouracil <=> 7,8-Didemethyl-8-hydroxy-5-deazariboflavin. 5-Amino-5-(4-hydroxybenzyl)-6-(D-ribitylimino)-5,6-dihydrouracil + S-Adenosyl-L-methionine <=> 7,8-Didemethyl-8-hydroxy-5-deazariboflavin + Ammonia + L-Methionine + 5'-Deoxyadenosine (R12162, EC 4.3.1.32). Catalysed by FO synthase: fbiC.
3. New starting compound: (2S)-2-Phospholactate <=> (2S)-Lactyl-2-diphospho-5'-guanosine. (2S)-2-Phospholactate + GTP <=> (2S)-Lactyl-2-diphospho-5'-guanosine + Diphosphate (R09397, EC 2.7.7.68). Catalysed by 2-phospho-L-lactate/phosphoenolpyruvate guanylyltransferase: B1H29_10785.
4. (2S)-Lactyl-2-diphospho-5'-guanosine + 7,8-Didemethyl-8-hydroxy-5-deazariboflavin <=> Coenzyme F420-0. 7,8-Didemethyl-8-hydroxy-5-deazariboflavin + (2S)-Lactyl-2-diphospho-5'-guanosine <=> Coenzyme F420-0 + GMP (R09398, EC 2.7.8.28). Catalysed by LPPG:FO 2-phospho-L-lactate transferase: B1H29_22325.
5. Coenzyme F420-0 <=> Coenzyme F420-1. Coenzyme F420-0 + GTP + L-Glutamate <=> Coenzyme F420-1 + GDP + Orthophosphate (R09399, EC 6.3.2.31). Catalysed by dehydro coenzyme F420 reductase / coenzyme F420-0:L-glutamate ligase / coenzyme F420-1:gamma-L-glutamate ligase: B1H29_22320.
6. Coenzyme F420-1 <=> Coenzyme F420. Coenzyme F420-1 + GTP + L-Glutamate <=> Coenzyme F420 + GDP + Orthophosphate (R09400, EC 6.3.2.34). Catalysed by dehydro coenzyme F420 reductase / coenzyme F420-0:L-glutamate ligase / coenzyme F420-1:gamma-L-glutamate ligase: B1H29_22320.

[Reaction sequence 64 (genes listed for only part of it)]
1. L-Tryptophan <=> L-Formylkynurenine. L-Tryptophan + Oxygen <=> L-Formylkynurenine (R00678, EC 1.13.11.11). Catalysed by tryptophan 2,3-dioxygenase: B1H29_17430.
2. L-Formylkynurenine <=> L-Kynurenine. Reaction R01959. No gene is listed for this step.
3. L-Kynurenine <=> 3-Hydroxy-L-kynurenine. Reaction R01960. No gene is listed for this step.
4. 3-Hydroxy-L-kynurenine <=> 3-Hydroxyanthranilate. 3-Hydroxy-L-kynurenine + H2O <=> 3-Hydroxyanthranilate + L-Alanine (R02668, EC 3.7.1.3). Catalysed by kynureninase: B1H29_17425.
5. 3-Hydroxyanthranilate <=> 2-Amino-3-carboxymuconate semialdehyde. Reaction R02665. No gene is listed for this step.
6. 2-Amino-3-carboxymuconate semialdehyde <=> Quinolinate. Quinolinate + H2O <=> 2-Amino-3-carboxymuconate semialdehyde (R04293). Non-enzymatic.
7. Quinolinate <=> Nicotinate D-ribonucleotide. Reaction R03348 (B1H29_16585), as in step 3 of reaction sequence 16.
8. Nicotinate D-ribonucleotide <=> Deamino-NAD+. Reaction R03005 (B1H29_24580), as in step 4 of reaction sequence 16.
9. Deamino-NAD+ <=> NAD+. Reaction R00189 (B1H29_01830), as in step 5 of reaction sequence 16. Alternatively: Reaction R00257 (B1H29_26190), as in step 5 of reaction sequence 16.

[Reaction sequence 65 (genes listed for only part of it)]
1. Sulfur-carrier protein <=> Adenylyl-[sulfur-carrier protein]. Reaction R07459. No gene is listed for this step.
2. Adenylyl-[sulfur-carrier protein] <=> Thiocarboxy-[sulfur-carrier protein]. Reaction R07461. No gene is listed for this step.
3. New starting compound: Glycine <=> Iminoglycine. Glycine + Oxygen <=> Iminoglycine + Hydrogen peroxide (R07463, EC 1.4.3.19). Catalysed by glycine oxidase: B1H29_26820.
4. 1-Deoxy-D-xylulose 5-phosphate + Iminoglycine + Thiocarboxy-[sulfur-carrier protein] <=> 2-[(2R,5Z)-2-Carboxy-4-methylthiazol-5(2H)-ylidene]ethyl phosphate. 1-Deoxy-D-xylulose 5-phosphate + Iminoglycine + Thiocarboxy-[sulfur-carrier protein] <=> 2-[(2R,5Z)-2-Carboxy-4-methylthiazol-5(2H)-ylidene]ethyl phosphate + Sulfur-carrier protein + 2 H2O (R10247, EC 2.8.1.10). Catalysed by thiazole synthase: B1H29_26810.
5. 2-[(2R,5Z)-2-Carboxy-4-methylthiazol-5(2H)-ylidene]ethyl phosphate <=> 2-(2-Carboxy-4-methylthiazol-5-yl)ethyl phosphate. Reaction R09977. No gene is listed for this step.
6. New starting compound: Aminoimidazole ribotide <=> 4-Amino-2-methyl-5-(phosphooxymethyl)pyrimidine. Aminoimidazole ribotide + S-Adenosyl-L-methionine <=> 4-Amino-2-methyl-5-(phosphooxymethyl)pyrimidine + 5'-Deoxyadenosine + L-Methionine + Formate + CO (R03472, EC 4.1.99.17). Catalysed by phosphomethylpyrimidine synthase: B1H29_18845.
7. 4-Amino-2-methyl-5-(phosphooxymethyl)pyrimidine <=> 4-Amino-5-hydroxymethyl-2-methylpyrimidine diphosphate. ATP + 4-Amino-2-methyl-5-(phosphooxymethyl)pyrimidine <=> ADP + 4-Amino-5-hydroxymethyl-2-methylpyrimidine diphosphate (R04509, EC 2.7.4.7). Catalysed by hydroxymethylpyrimidine/phosphomethylpyrimidine kinase: B1H29_10755.
8. 4-Amino-5-hydroxymethyl-2-methylpyrimidine diphosphate + 2-(2-Carboxy-4-methylthiazol-5-yl)ethyl phosphate <=> Thiamin monophosphate. 4-Amino-5-hydroxymethyl-2-methylpyrimidine diphosphate + 2-(2-Carboxy-4-methylthiazol-5-yl)ethyl phosphate <=> Thiamin monophosphate + Diphosphate + CO2 (R10712, EC 2.5.1.3). Catalysed by thiamine-phosphate pyrophosphorylase: B1H29_26840.
9. Thiamin monophosphate <=> Thiamin diphosphate. ATP + Thiamin monophosphate <=> ADP + Thiamin diphosphate (R00617, EC 2.7.4.16). Catalysed by thiamine-monophosphate kinase: B1H29_10760.

[Reaction sequence 66 (genes listed for only part of it)]
1. D-Glucose 1-phosphate <=> ADP-glucose. ATP + D-Glucose 1-phosphate <=> Diphosphate + ADP-glucose (R00948, EC 2.7.7.27). Catalysed by glucose-1-phosphate adenylyltransferase: B1H29_04210.
2. ADP-glucose <=> Amylose. Reaction R02421. No gene is listed for this step.
3. Amylose <=> Starch (R02110, EC 2.4.1.18). Catalysed by 1,4-alpha-glucan branching enzyme: B1H29_33880.
4. Starch <=> Maltodextrin. Starch + n H2O <=> (n+1) Maltodextrin (R11261, EC 3.2.1.68). Catalysed by isoamylase: B1H29_08290, B1H29_11345, B1H29_33910.
5. Maltodextrin <=> 1-alpha-D-[(1->4)-alpha-D-Glucosyl](n-1)-alpha-D-glucopyranoside (R01824, EC 5.4.99.15). Catalysed by (1->4)-alpha-D-glucan 1-alpha-D-glucosylmutase: B1H29_08295.
6. 1-alpha-D-[(1->4)-alpha-D-Glucosyl](n-1)-alpha-D-glucopyranoside <=> alpha,alpha-Trehalose. 1-alpha-D-[(1->4)-alpha-D-Glucosyl](n-1)-alpha-D-glucopyranoside + H2O <=> alpha,alpha-Trehalose + Maltodextrin (R11256, EC 3.2.1.141). Catalysed by maltooligosyltrehalose trehalohydrolase: B1H29_08315.

[Reaction sequence 67 (genes listed for only part of it)]
1. Uracil <=> 5,6-Dihydrouracil. Reaction R00978 or R00977. No gene is listed for this step.
2. 5,6-Dihydrouracil <=> 3-Ureidopropionate. 5,6-Dihydrouracil + H2O <=> 3-Ureidopropionate (R02269, EC 3.5.2.2). Catalysed by dihydropyrimidinase: B1H29_06985.
3. 3-Ureidopropionate <=> beta-Alanine. 3-Ureidopropionate + H2O <=> beta-Alanine + CO2 + Ammonia (R00905, EC 3.5.1.6). Catalysed by beta-ureidopropionase: B1H29_06990, B1H29_07005; beta-ureidopropionase / N-carbamoyl-L-amino-acid hydrolase: B1H29_22150.
4. New starting compound: Thymine <=> (R)-5,6-Dihydrothymine. Reaction R01415 or R11026. No gene is listed for this step.
5. (R)-5,6-Dihydrothymine <=> (R)-3-Ureidoisobutyrate. (R)-5,6-Dihydrothymine + H2O <=> (R)-3-Ureidoisobutyrate (R03055, EC 3.5.2.2). Catalysed by dihydropyrimidinase: B1H29_06985.
6. (R)-3-Ureidoisobutyrate <=> (R)-3-Amino-2-methylpropanoate. (R)-3-Ureidoisobutyrate + H2O <=> (R)-3-Amino-2-methylpropanoate + CO2 + Ammonia (R04666, EC 3.5.1.6). Catalysed by beta-ureidopropionase: B1H29_06990, B1H29_07005; beta-ureidopropionase / N-carbamoyl-L-amino-acid hydrolase: B1H29_22150.

[Reaction sequence 68 (genes listed for only part of it)]
1. D-Glucuronate <=> D-Fructuronate. Reaction R01482. No gene is listed for this step.
2. D-Fructuronate <=> D-Mannonate. D-Mannonate + NAD+ <=> D-Fructuronate + NADH + H+ (R02454, EC 1.1.1.57). Catalysed by fructuronate reductase: B1H29_36030.
3. D-Mannonate <=> 2-Dehydro-3-deoxy-D-gluconate. D-Mannonate <=> 2-Dehydro-3-deoxy-D-gluconate + H2O (R05606, EC 4.2.1.8). Catalysed by mannonate dehydratase: B1H29_36035.
4. 2-Dehydro-3-deoxy-D-gluconate <=> 2-Dehydro-3-deoxy-6-phospho-D-gluconate. ATP + 2-Dehydro-3-deoxy-D-gluconate <=> ADP + 2-Dehydro-3-deoxy-6-phospho-D-gluconate (R01541, EC 2.7.1.45). Catalysed by 2-dehydro-3-deoxygluconokinase: B1H29_13560, B1H29_36015.
5. 2-Dehydro-3-deoxy-6-phospho-D-gluconate <=> Pyruvate + D-Glyceraldehyde 3-phosphate. 2-Dehydro-3-deoxy-6-phospho-D-gluconate <=> D-Glyceraldehyde 3-phosphate + Pyruvate (R05605, EC 4.1.2.14). Catalysed by 2-dehydro-3-deoxyphosphogluconate aldolase / (4S)-4-hydroxy-2-oxoglutarate aldolase: B1H29_25880.

[Reaction sequence 69 (genes listed for only part of it)]
1. L-Tyrosine <=> 3-(4-Hydroxyphenyl)pyruvate. L-Tyrosine + 2-Oxoglutarate <=> 3-(4-Hydroxyphenyl)pyruvate + L-Glutamate (R00734, EC 2.6.1.1, 2.6.1.9). Catalysed by aspartate aminotransferase: B1H29_15220; histidinol-phosphate aminotransferase: B1H29_18880, B1H29_27105, B1H29_28185.
2. 3-(4-Hydroxyphenyl)pyruvate <=> Homogentisate. 3-(4-Hydroxyphenyl)pyruvate + Oxygen <=> Homogentisate + CO2 (R02521, EC 1.13.11.27). Catalysed by 4-hydroxyphenylpyruvate dioxygenase: B1H29_22855.
3. Homogentisate <=> 4-Maleylacetoacetate. Homogentisate + Oxygen <=> 4-Maleylacetoacetate (R02519, EC 1.13.11.5). Catalysed by homogentisate 1,2-dioxygenase: B1H29_28975.
4. 4-Maleylacetoacetate <=> 4-Fumarylacetoacetate. Reaction R03181. No gene is listed for this step.
5. 4-Fumarylacetoacetate <=> Acetoacetate + Fumarate. Acetoacetate + Fumarate <=> 4-Fumarylacetoacetate + H2O (R01364, EC 3.7.1.2). Catalysed by fumarylacetoacetase: B1H29_15520.

[Reaction sequence 70 (genes listed for only part of it)]
1. Acetyl-CoA <=> Malonyl-CoA. ATP + Acetyl-CoA + HCO3- <=> ADP + Orthophosphate + Malonyl-CoA (R00742, EC 6.4.1.2). Catalysed by acetyl-CoA/propionyl-CoA/long-chain acyl-CoA carboxylase, biotin carboxylase, biotin carboxyl carrier protein: B1H29_13855.
2. Malonyl-CoA <=> Malonyl-[acyl-carrier protein]. Malonyl-CoA + Acyl-carrier protein <=> CoA + Malonyl-[acyl-carrier protein] (R01626, EC 2.3.1.39). Catalysed by [acyl-carrier-protein] S-malonyltransferase: B1H29_25460.
3. From the substrate of step 1: Acetyl-CoA <=> Acetyl-[acyl-carrier protein]. Reaction R01624. No gene is listed for this step.
4. Acetyl-[acyl-carrier protein] + Malonyl-[acyl-carrier protein] <=> Acetoacetyl-[acp]. Acetyl-[acyl-carrier protein] + Malonyl-[acyl-carrier protein] <=> Acetoacetyl-[acp] + CO2 + Acyl-carrier protein (R04355, EC 2.3.1.179). Catalysed by 3-oxoacyl-[acyl-carrier-protein] synthase II: B1H29_02135, B1H29_25445.
Alternative to steps 3-4: Acetyl-CoA + Malonyl-[acyl-carrier protein] <=> Acetoacetyl-[acp]. Acetyl-CoA + Malonyl-[acyl-carrier protein] <=> Acetoacetyl-[acp] + CoA + CO2 (R10707, EC 2.3.1.180). Catalysed by 3-oxoacyl-[acyl-carrier-protein] synthase III: B1H29_06265, B1H29_25455.

[Reaction sequence 71 (genes listed for only part of it)]
1. GTP <=> (8S)-3',8-Cyclo-7,8-dihydroguanosine 5'-triphosphate. GTP + S-Adenosyl-L-methionine + Reduced acceptor <=> (8S)-3',8-Cyclo-7,8-dihydroguanosine 5'-triphosphate + 5'-Deoxyadenosine + L-Methionine + Acceptor (R09394, EC 4.1.99.22). Catalysed by GTP 3',8-cyclase: B1H29_28400.
2. (8S)-3',8-Cyclo-7,8-dihydroguanosine 5'-triphosphate <=> Precursor Z. (8S)-3',8-Cyclo-7,8-dihydroguanosine 5'-triphosphate + H2O <=> Precursor Z + Diphosphate (R11372, EC 4.6.1.17). Catalysed by cyclic pyranopterin monophosphate synthase: B1H29_21565.
3. Precursor Z <=> Molybdopterin. Precursor Z + 2 Thiocarboxy-[sulfur-carrier protein] <=> Molybdopterin + 2 Sulfur-carrier protein (R09395, EC 2.8.1.12). Catalysed by molybdopterin synthase catalytic subunit: B1H29_12560.
4. Molybdopterin <=> Adenylated molybdopterin. Reaction R09726. No gene is listed for this step.
5. Adenylated molybdopterin <=> Molybdoenzyme molybdenum cofactor. Adenylated molybdopterin + Molybdate <=> Molybdoenzyme molybdenum cofactor + AMP + H2O (R09735, EC 2.10.1.1). Catalysed by molybdopterin molybdotransferase: B1H29_18310, B1H29_21560.

[Reaction sequence 72 (genes listed for only part of it)]
1. Betaine <=> N,N-Dimethylglycine. Reaction R13016. No gene is listed for this step.
2. N,N-Dimethylglycine <=> Sarcosine. N,N-Dimethylglycine + Tetrahydrofolate + Oxygen <=> Sarcosine + 5,10-Methylenetetrahydrofolate + Hydrogen peroxide (R01564, EC 1.5.3.10). Catalysed by dimethylglycine oxidase: B1H29_30600.
3. Sarcosine <=> Glycine. Sarcosine + H2O + Oxygen <=> Glycine + Formaldehyde + Hydrogen peroxide (R00610, EC 1.5.3.1). Catalysed by sarcosine oxidase: B1H29_30595.
4. Glycine <=> L-Serine. 5,10-Methylenetetrahydrofolate + Glycine + H2O <=> Tetrahydrofolate + L-Serine (R00945, EC 2.1.2.1). Catalysed by glycine hydroxymethyltransferase: B1H29_11285, B1H29_11905, B1H29_14270.
5. L-Serine <=> Pyruvate. L-Serine <=> Pyruvate + Ammonia (R00220, EC 4.3.1.17, 4.3.1.19). Catalysed by L-serine dehydratase: B1H29_11290; threonine dehydratase: B1H29_13725, B1H29_33675.

[Reaction sequence 73]
1. L-Glutamate + L-Cysteine <=> gamma-L-Glutamyl-L-cysteine. ATP + L-Glutamate + L-Cysteine <=> ADP + Orthophosphate + gamma-L-Glutamyl-L-cysteine (R00894, EC 6.3.2.2). Catalysed by glutamate---cysteine ligase: B1H29_03965; glutamate---cysteine ligase / carboxylate-amine ligase: B1H29_33875.
2. New starting compound: L-Histidine <=> Hercynine. L-Histidine + 3 S-Adenosyl-L-methionine + H+ <=> Hercynine + 3 S-Adenosyl-L-homocysteine (R01169, EC 2.1.1.44). Catalysed by L-histidine Nalpha-methyltransferase: B1H29_03980.
3. gamma-L-Glutamyl-L-cysteine + Hercynine <=> gamma-L-Glutamyl-S-(hercyn-2-yl)-L-cysteine S-oxide. Hercynine + gamma-L-Glutamyl-L-cysteine + Oxygen <=> gamma-L-Glutamyl-S-(hercyn-2-yl)-L-cysteine S-oxide + H2O (R11013, EC 1.14.99.50). Catalysed by gamma-glutamyl hercynylcysteine S-oxide synthase: B1H29_03970.

This pathway is Metabolic pathways - Streptomyces pactum.
KEGG pathway spac01100
